Model Exported from COBRA Toolbox (emilpaulitz/PCM): MetaCyc:palmitate biosynthesis II (type II fatty acid synthase)
Organism: Arabidopsis thaliana
12 reactions and 3 genes.

reaction | equation | compartment | EC | gene rule | PMID
long chain fatty acyl-CoA synthetase | Adenosine 5-triphosphate [chloroplast] + [FA0101] FA 16:0 [outerChloroplastEnvelopeMembrane] + Coenzyme A [chloroplast] + 17.6333 prot_Q9CAP8 [chloroplast] => Adenosine 5-monophosphate [chloroplast] + Diphosphate, Pyrophosphate [chloroplast] + [FA0705] CoA 16:0 [Palmitoyl-CoA] [outerChloroplastEnvelopeMembrane] | several | 6.2.1.3 | LACS9 [At1g77590] | -
long chain fatty acyl-CoA synthetase | Adenosine 5-triphosphate [chloroplast] + [FA0101] FA 16:0 [outerChloroplastEnvelopeMembrane] + Coenzyme A [chloroplast] + 18.135 prot_Q9SJD4 [chloroplast] => Adenosine 5-monophosphate [chloroplast] + Diphosphate, Pyrophosphate [chloroplast] + [FA0705] CoA 16:0 [Palmitoyl-CoA] [outerChloroplastEnvelopeMembrane] | several | 6.2.1.3 | LACS8 [At2g04350] | -
long chain fatty acyl-CoA synthetase | Adenosine 5-triphosphate [chloroplast] + [FA0101] FA 16:0 [outerChloroplastEnvelopeMembrane] + Coenzyme A [chloroplast] + 18.7843 prot_Q9LK39 [chloroplast] => Adenosine 5-monophosphate [chloroplast] + Diphosphate, Pyrophosphate [chloroplast] + [FA0705] CoA 16:0 [Palmitoyl-CoA] [outerChloroplastEnvelopeMembrane] | several | 6.2.1.3 | AAE16 [At3g23790] | -
long chain fatty acyl-CoA synthetase | Adenosine 5-triphosphate [chloroplast] + [FA0101] FA 16:1(7Z) [chloroplastMembrane] + Coenzyme A [chloroplast] + 17.6333 prot_Q9CAP8 [chloroplast] => Adenosine 5-monophosphate [chloroplast] + Diphosphate, Pyrophosphate [chloroplast] + [FA0705] CoA 16:1(7Z) [cis-hexadec-7-enoyl-CoA] [chloroplastMembrane] | several | 6.2.1.3 | LACS9 [At1g77590] | -
long chain fatty acyl-CoA synthetase | Adenosine 5-triphosphate [chloroplast] + [FA0101] FA 16:1(7Z) [chloroplastMembrane] + Coenzyme A [chloroplast] + 18.135 prot_Q9SJD4 [chloroplast] => Adenosine 5-monophosphate [chloroplast] + Diphosphate, Pyrophosphate [chloroplast] + [FA0705] CoA 16:1(7Z) [cis-hexadec-7-enoyl-CoA] [chloroplastMembrane] | several | 6.2.1.3 | LACS8 [At2g04350] | -
long chain fatty acyl-CoA synthetase | Adenosine 5-triphosphate [chloroplast] + [FA0101] FA 16:1(7Z) [chloroplastMembrane] + Coenzyme A [chloroplast] + 18.7843 prot_Q9LK39 [chloroplast] => Adenosine 5-monophosphate [chloroplast] + Diphosphate, Pyrophosphate [chloroplast] + [FA0705] CoA 16:1(7Z) [cis-hexadec-7-enoyl-CoA] [chloroplastMembrane] | several | 6.2.1.3 | AAE16 [At3g23790] | -
long chain fatty acyl-CoA synthetase | Adenosine 5-triphosphate [chloroplast] + [FA0101] FA 16:2(7Z,10Z) [chloroplastMembrane] + Coenzyme A [chloroplast] + 17.6333 prot_Q9CAP8 [chloroplast] => Adenosine 5-monophosphate [chloroplast] + Diphosphate, Pyrophosphate [chloroplast] + [FA0705] CoA 16:2(7Z,10Z) [(7Z,10Z)-Hexadecadienoyl-CoA] [chloroplastMembrane] | several | 6.2.1.3 | LACS9 [At1g77590] | -
long chain fatty acyl-CoA synthetase | Adenosine 5-triphosphate [chloroplast] + [FA0101] FA 16:2(7Z,10Z) [chloroplastMembrane] + Coenzyme A [chloroplast] + 18.135 prot_Q9SJD4 [chloroplast] => Adenosine 5-monophosphate [chloroplast] + Diphosphate, Pyrophosphate [chloroplast] + [FA0705] CoA 16:2(7Z,10Z) [(7Z,10Z)-Hexadecadienoyl-CoA] [chloroplastMembrane] | several | 6.2.1.3 | LACS8 [At2g04350] | -
long chain fatty acyl-CoA synthetase | Adenosine 5-triphosphate [chloroplast] + [FA0101] FA 16:2(7Z,10Z) [chloroplastMembrane] + Coenzyme A [chloroplast] + 18.7843 prot_Q9LK39 [chloroplast] => Adenosine 5-monophosphate [chloroplast] + Diphosphate, Pyrophosphate [chloroplast] + [FA0705] CoA 16:2(7Z,10Z) [(7Z,10Z)-Hexadecadienoyl-CoA] [chloroplastMembrane] | several | 6.2.1.3 | AAE16 [At3g23790] | -
long chain fatty acyl-CoA synthetase | Adenosine 5-triphosphate [chloroplast] + [FA0101] FA 16:3(7Z,10Z,13Z) [chloroplastMembrane] + Coenzyme A [chloroplast] + 17.6333 prot_Q9CAP8 [chloroplast] => Adenosine 5-monophosphate [chloroplast] + Diphosphate, Pyrophosphate [chloroplast] + [FA0705] CoA 16:3(7Z,10Z,13Z) [(7Z,10Z,13Z)-Hexadecatrienoyl-CoA] [chloroplastMembrane] | several | 6.2.1.3 | LACS9 [At1g77590] | -
long chain fatty acyl-CoA synthetase | Adenosine 5-triphosphate [chloroplast] + [FA0101] FA 16:3(7Z,10Z,13Z) [chloroplastMembrane] + Coenzyme A [chloroplast] + 18.135 prot_Q9SJD4 [chloroplast] => Adenosine 5-monophosphate [chloroplast] + Diphosphate, Pyrophosphate [chloroplast] + [FA0705] CoA 16:3(7Z,10Z,13Z) [(7Z,10Z,13Z)-Hexadecatrienoyl-CoA] [chloroplastMembrane] | several | 6.2.1.3 | LACS8 [At2g04350] | -
long chain fatty acyl-CoA synthetase | Adenosine 5-triphosphate [chloroplast] + [FA0101] FA 16:3(7Z,10Z,13Z) [chloroplastMembrane] + Coenzyme A [chloroplast] + 18.7843 prot_Q9LK39 [chloroplast] => Adenosine 5-monophosphate [chloroplast] + Diphosphate, Pyrophosphate [chloroplast] + [FA0705] CoA 16:3(7Z,10Z,13Z) [(7Z,10Z,13Z)-Hexadecatrienoyl-CoA] [chloroplastMembrane] | several | 6.2.1.3 | AAE16 [At3g23790] | -

Genes: LACS9, LACS8, AAE16